A KEGG organism pathway
Organism: Pigmentiphaga aceris (Prokaryotes > Bacteria > Betaproteobacteria > Pigmentiphaga) (part 2 of 2)
The steps and any description are KEGG's general ones. This genome's genes are matched to them by orthology.

Further reactions:
* Porphobilinogen <=> Hydroxymethylbilane. 4 Porphobilinogen + H2O <=> Hydroxymethylbilane + 4 Ammonia (R00084, EC 2.5.1.61). Catalysed by hydroxymethylbilane synthase: hemC (FXN63_21340).
* Hydroxymethylbilane <=> Uroporphyrinogen III. Hydroxymethylbilane <=> Uroporphyrinogen III + H2O (R03165, EC 4.2.1.75). Catalysed by uroporphyrinogen-III synthase: FXN63_21335.
* Uroporphyrinogen III <=> Precorrin 2. 2 S-Adenosyl-L-methionine + Uroporphyrinogen III <=> 2 S-Adenosyl-L-homocysteine + Precorrin 2 (R03194, EC 2.1.1.107). Catalysed by uroporphyrin-III C-methyltransferase: cobA (FXN63_08390), cobA (FXN63_20465); uroporphyrin-III C-methyltransferase: FXN63_21330.
* Isocitrate <=> Glyoxylate. Isocitrate <=> Succinate + Glyoxylate (R00479, EC 4.1.3.1). Catalysed by isocitrate/methylisocitrate lyase: aceA.
* 3-Phospho-D-glycerate <=> 3-Phosphonooxypyruvate. 3-Phospho-D-glycerate + NAD+ <=> 3-Phosphonooxypyruvate + NADH + H+ (R01513, EC 1.1.1.95). Catalysed by D-3-phosphoglycerate dehydrogenase / 2-oxoglutarate reductase: FXN63_00630, serA (FXN63_24600), FXN63_26490.
* D-Ribose 5-phosphate <=> 5-Phospho-alpha-D-ribose 1-diphosphate. ATP + D-Ribose 5-phosphate <=> AMP + 5-Phospho-alpha-D-ribose 1-diphosphate (R01049, EC 2.7.6.1). Catalysed by ribose-phosphate pyrophosphokinase: FXN63_26015.
* D-Lysine <=> 6-Amino-2-oxohexanoate. D-Lysine + 2-Oxo acid <=> 6-Amino-2-oxohexanoate + D-Amino acid (R02851, EC 2.6.1.21). Catalysed by D-alanine transaminase: FXN63_24210.
* L-Serine <=> O-Acetyl-L-serine. L-Serine + Acetyl-CoA <=> O-Acetyl-L-serine + CoA (R00586, EC 2.3.1.30). Catalysed by serine O-acetyltransferase: FXN63_11765, FXN63_20855.
* L-Serine <=> 5,10-Methylenetetrahydromethanopterin. L-Serine + 5,6,7,8-Tetrahydromethanopterin <=> 5,10-Methylenetetrahydromethanopterin + Glycine + H2O (R09099, EC 2.1.2.1). Catalysed by glycine hydroxymethyltransferase: FXN63_04080.
* 2-Phospho-D-glycerate <=> 3-Phospho-D-glycerate (R01518, EC 5.4.2.11). Catalysed by 2,3-bisphosphoglycerate-dependent phosphoglycerate mutase: gpmA (FXN63_02660); 2,3-bisphosphoglycerate-dependent phosphoglycerate mutase: FXN63_04075.
* 6-Phospho-D-gluconate <=> 6-Phospho-2-dehydro-D-gluconate. 6-Phospho-D-gluconate + NAD+ <=> 6-Phospho-2-dehydro-D-gluconate + NADH + H+ (R02032, EC 1.1.1.43). Catalysed by phosphogluconate 2-dehydrogenase: FXN63_07470.
* 6-Phospho-D-gluconate <=> 6-Phospho-2-dehydro-D-gluconate. 6-Phospho-D-gluconate + NADP+ <=> 6-Phospho-2-dehydro-D-gluconate + NADPH + H+ (R02034, EC 1.1.1.43). Catalysed by phosphogluconate 2-dehydrogenase: FXN63_07470.
* alpha-D-Glucose 6-phosphate <=> beta-D-Fructose 6-phosphate (R02740, EC 5.3.1.9). Catalysed by glucose-6-phosphate isomerase: FXN63_23200.
* Homogentisate <=> 4-Maleylacetoacetate. Homogentisate + Oxygen <=> 4-Maleylacetoacetate (R02519, EC 1.13.11.5). Catalysed by homogentisate 1,2-dioxygenase: FXN63_22980.
* 4-Maleylacetoacetate <=> 4-Fumarylacetoacetate (R03181, EC 5.2.1.2). Catalysed by maleylacetoacetate isomerase: maiA (FXN63_22970).
* 2,5-Dihydroxybenzoate <=> Maleylpyruvate. 2,5-Dihydroxybenzoate + Oxygen <=> Maleylpyruvate (R02656, EC 1.13.11.4). Catalysed by gentisate 1,2-dioxygenase: FXN63_07940, FXN63_10940.
* 3-Fumarylpyruvate <=> Fumarate + Pyruvate. 3-Fumarylpyruvate + H2O <=> Fumarate + Pyruvate (R01085, EC 3.7.1.20). Catalysed by fumarylpyruvate hydrolase: FXN63_21315.
* 4-Hydroxybenzoate <=> Phenol. 4-Hydroxybenzoate <=> Phenol + CO2 (R01238, EC 4.1.1.61). Catalysed by flavin prenyltransferase: FXN63_03095.
* Formate <=> CO2. Formate + NAD+ <=> H+ + CO2 + NADH (R00519, EC 1.17.1.9). Catalysed by formate dehydrogenase major subunit: FXN63_08420; formate dehydrogenase iron-sulfur subunit: FXN63_08415; formate dehydrogenase subunit delta: FXN63_08430; formate dehydrogenase subunit gamma: FXN63_08410.
* 4-Hydroxybenzoate <=> 4-Hydroxybenzoyl-CoA. 4-Hydroxybenzoyl-CoA + H2O <=> 4-Hydroxybenzoate + CoA (R01301, EC 3.1.2.23). Catalysed by 4-hydroxybenzoyl-CoA thioesterase: FXN63_07920.
* S-(Hydroxymethyl)glutathione <=> S-Formylglutathione. S-(Hydroxymethyl)glutathione + NAD+ <=> S-Formylglutathione + NADH + H+ (R06983, EC 1.1.1.284). Catalysed by S-(hydroxymethyl)glutathione dehydrogenase / alcohol dehydrogenase: FXN63_23700.
* S-Formylglutathione <=> Formate. S-Formylglutathione + H2O <=> Formate + Glutathione (R00527, EC 3.1.2.12). Catalysed by S-formylglutathione hydrolase: fghA (FXN63_04725).
* D-Gluconic acid <=> 6-Phospho-D-gluconate. ATP + D-Gluconic acid <=> ADP + 6-Phospho-D-gluconate (R01737, EC 2.7.1.12). Catalysed by gluconokinase: FXN63_09290.
* D-Gluconic acid <=> 2-Keto-D-gluconic acid. D-Gluconic acid + NADP+ <=> 2-Keto-D-gluconic acid + NADPH + H+ (R01739, EC 1.1.1.215). Catalysed by glyoxylate/hydroxypyruvate/2-ketogluconate reductase: FXN63_15585.
* D-Gluconic acid <=> 2-Keto-D-gluconic acid. D-Gluconic acid + FAD <=> 2-Keto-D-gluconic acid + FADH2 (R01741, EC 1.1.99.3). Catalysed by gluconate 2-dehydrogenase alpha chain: FXN63_07875; gluconate 2-dehydrogenase gamma chain: FXN63_07870.
* L-Aspartate 4-semialdehyde <=> (2S,4S)-4-Hydroxy-2,3,4,5-tetrahydrodipicolinate. L-Aspartate 4-semialdehyde + Pyruvate <=> (2S,4S)-4-Hydroxy-2,3,4,5-tetrahydrodipicolinate + H2O (R10147, EC 4.3.3.7). Catalysed by 4-hydroxy-tetrahydrodipicolinate synthase: dapA (FXN63_01945), FXN63_06850, dapA (FXN63_10420), FXN63_12900, dapA (FXN63_17880), dapA (FXN63_24835).
* 3-Hydroxypimeloyl-CoA <=> 3-Oxopimeloyl-CoA. 3-Hydroxypimeloyl-CoA + NAD+ <=> 3-Oxopimeloyl-CoA + NADH + H+ (R05305, EC 1.1.1.35). Catalysed by 3-hydroxyacyl-CoA dehydrogenase: FXN63_23480.
* 3-Oxopimeloyl-CoA <=> Glutaryl-CoA. 3-Oxopimeloyl-CoA + CoA <=> Glutaryl-CoA + Acetyl-CoA (R05586, EC 2.3.1.16). Catalysed by acetyl-CoA acyltransferase: FXN63_23475.
* Xanthine <=> Urate. Xanthine + NAD+ + H2O <=> Urate + NADH + H+ (R02103, EC 1.17.1.4). Catalysed by xanthine dehydrogenase YagR molybdenum-binding subunit: FXN63_13035, FXN63_22190; xanthine dehydrogenase YagS FAD-binding subunit: FXN63_13040, FXN63_22185; xanthine dehydrogenase YagT iron-sulfur-binding subunit: FXN63_13045, FXN63_22180.
* (S)-Allantoin <=> Allantoate. (S)-Allantoin + H2O <=> Allantoate (R02425, EC 3.5.2.5). Catalysed by allantoinase: puuE (FXN63_03060).
* Allantoate <=> (S)-Ureidoglycine. Allantoate + H2O <=> (S)-Ureidoglycine + Ammonia + CO2 (R02423, EC 3.5.3.9). Catalysed by allantoate deiminase: FXN63_21780.
* (S)-Allantoin <=> (R)(-)-Allantoin (R03925, EC 5.1.99.3). Catalysed by allantoin racemase: FXN63_03055.
* Urate <=> 5-Hydroxyisourate. Urate + NADH + H+ + Oxygen <=> 5-Hydroxyisourate + NAD+ + H2O (R09514, EC 1.14.13.113). Catalysed by FAD-dependent urate hydroxylase: FXN63_03425, FXN63_12400, FXN63_12795.
* Acrylic acid <=> Acrylamide. Acrylic acid + Ammonia <=> Acrylamide + H2O (R05551, EC 3.5.1.4). Catalysed by amidase: FXN63_00380, FXN63_03065, FXN63_09575, FXN63_12185, FXN63_12780, FXN63_18855, FXN63_19545, FXN63_20050, FXN63_24690.
* 3-Oxoadipate <=> 3-Oxoadipyl-CoA. Succinyl-CoA + 3-Oxoadipate <=> Succinate + 3-Oxoadipyl-CoA (R02990, EC 2.8.3.6). Catalysed by 3-oxoadipate CoA-transferase, alpha subunit: FXN63_19455; 3-oxoadipate CoA-transferase, beta subunit: FXN63_19450.
* Anthranilate <=> Anthraniloyl-CoA. ATP + Anthranilate + CoA <=> AMP + Diphosphate + Anthraniloyl-CoA (R00982, EC 6.2.1.32). Catalysed by 2-aminobenzoate-CoA ligase: FXN63_07935.
* Anthraniloyl-CoA <=> 2-Amino-5-oxocyclohex-1-enecarbonyl-CoA. Anthraniloyl-CoA + Oxygen + 2 NADH + 2 H+ <=> 2-Amino-5-oxocyclohex-1-enecarbonyl-CoA + H2O + 2 NAD+ (R03998, EC 1.14.13.40). Catalysed by anthraniloyl-CoA monooxygenase: FXN63_07930.
* Anthraniloyl-CoA <=> 2-Amino-5-oxocyclohex-1-enecarbonyl-CoA. Anthraniloyl-CoA + Oxygen + 2 NADPH + 2 H+ <=> 2-Amino-5-oxocyclohex-1-enecarbonyl-CoA + H2O + 2 NADP+ (R03999, EC 1.14.13.40). Catalysed by anthraniloyl-CoA monooxygenase: FXN63_07930.
* Thiosulfate <=> Sulfite. Thiosulfate + Cyanide ion <=> Sulfite + Thiocyanate (R01931, EC 2.8.1.1). Catalysed by thiosulfate/3-mercaptopyruvate sulfurtransferase: FXN63_16940, FXN63_24620.
* Parapyruvate <=> Pyruvate. Parapyruvate <=> 2 Pyruvate (R00008, EC 4.1.3.17). Catalysed by 4-hydroxy-4-methyl-2-oxoglutarate aldolase: FXN63_00635.
* D-Glucose 1-phosphate <=> UDP-glucose. UTP + D-Glucose 1-phosphate <=> Diphosphate + UDP-glucose (R00289, EC 2.7.7.9). Catalysed by UTP--glucose-1-phosphate uridylyltransferase: galU (FXN63_23220).
* UDP-glucose <=> UDP-glucuronate. UDP-glucose + H2O + 2 NAD+ <=> UDP-glucuronate + 2 NADH + 2 H+ (R00286, EC 1.1.1.22). Catalysed by UDPglucose 6-dehydrogenase: FXN63_02490, FXN63_23080.
* 4-Carboxy-4-hydroxy-2-oxoadipate <=> Pyruvate + Oxaloacetate. 4-Carboxy-4-hydroxy-2-oxoadipate <=> Oxaloacetate + Pyruvate (R00350, EC 4.1.3.17). Catalysed by 4-hydroxy-4-methyl-2-oxoglutarate aldolase: FXN63_00635.
* O-Phospho-L-serine <=> L-Serine. O-Phospho-L-serine + H2O <=> L-Serine + Orthophosphate (R00582, EC 3.1.3.3). Catalysed by phosphoserine phosphatase: serB (FXN63_10480).
* (R)-Lactate <=> Pyruvate. (R)-Lactate + NAD+ <=> Pyruvate + NADH + H+ (R00704, EC 1.1.1.28). Catalysed by D-lactate dehydrogenase (quinone): FXN63_25460.
* Ethanol <=> Acetaldehyde. Ethanol + NADP+ <=> Acetaldehyde + NADPH + H+ (R00746, EC 1.1.1.2). Catalysed by alcohol dehydrogenase (NADP+): FXN63_07705, FXN63_10655.
* Ethanol <=> Acetaldehyde. Ethanol + NAD+ <=> Acetaldehyde + NADH + H+ (R00754, EC 1.1.1.1). Catalysed by S-(hydroxymethyl)glutathione dehydrogenase / alcohol dehydrogenase: FXN63_23700; alcohol dehydrogenase, propanol-preferring: adhP (FXN63_14370).
* D-Fructose 1-phosphate <=> Glycerone phosphate. D-Fructose 1-phosphate <=> Glycerone phosphate + D-Glyceraldehyde (R02568, EC 4.1.2.13). Catalysed by fructose-bisphosphate aldolase, class I: FXN63_04860.
* beta-D-Glucose <=> D-Glucono-1,5-lactone. beta-D-Glucose + NAD+ <=> D-Glucono-1,5-lactone + NADH + H+ (R01520, EC 1.1.1.47). Catalysed by glucose 1-dehydrogenase: FXN63_05965.
* D-Glucono-1,5-lactone <=> D-Gluconic acid. D-Glucono-1,5-lactone + H2O <=> D-Gluconic acid (R01519, EC 3.1.1.17). Catalysed by gluconolactonase: FXN63_00610, FXN63_11620.
* beta-D-Glucose <=> D-Glucono-1,5-lactone. beta-D-Glucose + NADP+ <=> D-Glucono-1,5-lactone + NADPH + H+ (R01521, EC 1.1.1.47). Catalysed by glucose 1-dehydrogenase: FXN63_05965.
* beta-D-Glucose <=> beta-D-Glucose 6-phosphate. Polyphosphate + beta-D-Glucose <=> Polyphosphate + beta-D-Glucose 6-phosphate (R02187, EC 2.7.1.63). Catalysed by polyphosphate glucokinase: FXN63_20720.
* alpha-D-Glucose <=> alpha-D-Glucose 6-phosphate. Polyphosphate + alpha-D-Glucose <=> Polyphosphate + alpha-D-Glucose 6-phosphate (R02189, EC 2.7.1.63). Catalysed by polyphosphate glucokinase: FXN63_20720.
* D-Glucose 1-phosphate <=> alpha-D-Glucose 6-phosphate (R00959, EC 5.4.2.2). Catalysed by phosphomannomutase / phosphoglucomutase: FXN63_23205.
* Butanoyl-CoA <=> Crotonoyl-CoA. Butanoyl-CoA + NAD+ <=> Crotonoyl-CoA + NADH + H+ (R01171, EC 1.3.1.44). Catalysed by enoyl-[acyl-carrier protein] reductase / trans-2-enoyl-CoA reductase (NAD+): FXN63_14390.
* Butanoyl-CoA <=> Crotonoyl-CoA. Butanoyl-CoA + FAD <=> FADH2 + Crotonoyl-CoA (R01175, EC 1.3.8.1). Catalysed by butyryl-CoA dehydrogenase: FXN63_01230.
* Benzoyl phosphate <=> Benzoate. Benzoyl phosphate + H2O <=> Benzoate + Orthophosphate (R01421, EC 3.6.1.7). Catalysed by acylphosphatase: FXN63_00240.
* Pyridoxine <=> Pyridoxal. Pyridoxine + NADP+ <=> Pyridoxal + NADPH + H+ (R01708, EC 1.1.1.65). Catalysed by pyridoxine 4-dehydrogenase: FXN63_06435.
* 4-Pyridoxate <=> 2-Methyl-3-hydroxy-5-formylpyridine-4-carboxylate. 4-Pyridoxate + Acceptor <=> 2-Methyl-3-hydroxy-5-formylpyridine-4-carboxylate + Reduced acceptor (R02993, EC 1.1.99.42). Catalysed by 4-pyridoxate dehydrogenase: FXN63_10980.
* Pyridoxamine <=> Pyridoxal. Pyridoxamine + H2O + Oxygen <=> Pyridoxal + Ammonia + Hydrogen peroxide (R01710, EC 1.4.3.5). Catalysed by pyridoxamine 5'-phosphate oxidase: pdxH (FXN63_05135).
* Pyridoxine <=> Pyridoxal. Pyridoxine + Oxygen <=> Pyridoxal + Hydrogen peroxide (R01711, EC 1.4.3.5). Catalysed by pyridoxamine 5'-phosphate oxidase: pdxH.
* L-Homoserine <=> O-Phospho-L-homoserine. ATP + L-Homoserine <=> ADP + O-Phospho-L-homoserine (R01771, EC 2.7.1.39). Catalysed by homoserine kinase type II: FXN63_16980.
* O-Phospho-L-homoserine <=> L-Threonine. O-Phospho-L-homoserine + H2O <=> L-Threonine + Orthophosphate (R01466, EC 4.2.3.1). Catalysed by threonine synthase: FXN63_09420.
* L-Threonine <=> Glycine. L-Threonine <=> Glycine + Acetaldehyde (R00751, EC 4.1.2.48). Catalysed by threonine aldolase: FXN63_09265.
* L-Homoserine <=> L-Aspartate 4-semialdehyde. L-Homoserine + NAD+ <=> L-Aspartate 4-semialdehyde + NADH + H+ (R01773, EC 1.1.1.3). Catalysed by homoserine dehydrogenase: FXN63_09415.
* L-Homoserine <=> L-Aspartate 4-semialdehyde. L-Homoserine + NADP+ <=> L-Aspartate 4-semialdehyde + NADPH + H+ (R01775, EC 1.1.1.3). Catalysed by homoserine dehydrogenase: FXN63_09415.
* L-Homoserine <=> O-Succinyl-L-homoserine. Succinyl-CoA + L-Homoserine <=> CoA + O-Succinyl-L-homoserine (R01777, EC 2.3.1.46). Catalysed by homoserine O-acetyltransferase/O-succinyltransferase: FXN63_00115, FXN63_12030, FXN63_26170.
* 2-Dehydro-3-deoxy-L-rhamnonate <=> 2,4-Diketo-3-deoxy-L-fuconate. 2-Dehydro-3-deoxy-L-rhamnonate + NAD+ <=> 2,4-Diketo-3-deoxy-L-fuconate + NADH + H+ (R11339, EC 1.1.1.401). Catalysed by 2-dehydro-3-deoxy-L-rhamnonate dehydrogenase (NAD+): FXN63_19505.
* 2,4-Diketo-3-deoxy-L-fuconate <=> (S)-Lactate. 2,4-Diketo-3-deoxy-L-fuconate + H2O <=> (S)-Lactate + Pyruvate (R10691, EC 3.7.1.26). Catalysed by 2,4-didehydro-3-deoxy-L-rhamnonate hydrolase: FXN63_19500.
* D-Mannonate <=> D-Fructuronate. D-Mannonate + NAD+ <=> D-Fructuronate + NADH + H+ (R02454, EC 1.1.1.57). Catalysed by fructuronate reductase: FXN63_00525, FXN63_25550.
* epsilon-Caprolactone <=> 6-Hydroxyhexanoic acid. epsilon-Caprolactone + H2O <=> 6-Hydroxyhexanoic acid (R03751, EC 3.1.1.17). Catalysed by gluconolactonase: FXN63_00610, FXN63_11620.
* N-Succinyl-LL-2,6-diaminoheptanedioate <=> LL-2,6-Diaminoheptanedioate. N-Succinyl-LL-2,6-diaminoheptanedioate + H2O <=> Succinate + LL-2,6-Diaminoheptanedioate (R02734, EC 3.5.1.18). Catalysed by succinyl-diaminopimelate desuccinylase: dapE (FXN63_14235), FXN63_19660.
* LL-2,6-Diaminoheptanedioate <=> meso-2,6-Diaminoheptanedioate (R02735, EC 5.1.1.7). Catalysed by diaminopimelate epimerase: dapF (FXN63_02525), FXN63_09955.
* meso-2,6-Diaminoheptanedioate <=> L-Lysine. meso-2,6-Diaminoheptanedioate <=> L-Lysine + CO2 (R00451, EC 4.1.1.20). Catalysed by diaminopimelate decarboxylase: lysA (FXN63_00190), lysA (FXN63_24810).
* D-Fructose <=> D-Fructose 1-phosphate. Protein N(pi)-phospho-L-histidine + D-Fructose <=> Protein histidine + D-Fructose 1-phosphate (R03232, EC 2.7.1.202). Catalysed by fructose PTS system EIIBC or EIIC component: FXN63_09630.
* 2-Carboxy-2,5-dihydro-5-oxofuran-2-acetate <=> 2-Oxo-2,3-dihydrofuran-5-acetate. 2-Carboxy-2,5-dihydro-5-oxofuran-2-acetate <=> 2-Oxo-2,3-dihydrofuran-5-acetate + CO2 (R03470, EC 4.1.1.44). Catalysed by 4-carboxymuconolactone decarboxylase: FXN63_10225, FXN63_12925, FXN63_15960.
* 3-Hydroxy-3-(4-methylpent-3-en-1-yl)glutaryl-CoA <=> 7-Methyl-3-oxo-6-octenoyl-CoA. 3-Hydroxy-3-(4-methylpent-3-en-1-yl)glutaryl-CoA <=> 7-Methyl-3-oxo-6-octenoyl-CoA + Acetate (R08090, EC 4.1.3.4). Catalysed by hydroxymethylglutaryl-CoA lyase: FXN63_01255.
* 7-Methyl-3-oxo-6-octenoyl-CoA <=> 5-Methylhex-4-enoyl-CoA + Acetyl-CoA. 7-Methyl-3-oxo-6-octenoyl-CoA + CoA <=> 5-Methylhex-4-enoyl-CoA + Acetyl-CoA (R08091, EC 2.3.1.16). Catalysed by acetyl-CoA acyltransferase: FXN63_23475.
* (2E)-5-Methylhexa-2,4-dienoyl-CoA <=> 3-Hydroxy-5-methylhex-4-enoyl-CoA. (2E)-5-Methylhexa-2,4-dienoyl-CoA + H2O <=> 3-Hydroxy-5-methylhex-4-enoyl-CoA (R08093, EC 4.2.1.17). Catalysed by enoyl-CoA hydratase: FXN63_03560.
* 5-Methyl-3-oxo-4-hexenoyl-CoA <=> 3-Methylcrotonyl-CoA. 5-Methyl-3-oxo-4-hexenoyl-CoA + CoA <=> 3-Methylcrotonyl-CoA + Acetyl-CoA (R08095, EC 2.3.1.16). Catalysed by acetyl-CoA acyltransferase: FXN63_23475.
* (S)-4-Hydroxymandelate <=> 4-Hydroxyphenylglyoxylate. (S)-4-Hydroxymandelate + Acceptor <=> 4-Hydroxyphenylglyoxylate + Reduced acceptor (R04160, EC 1.1.99.31). Catalysed by (S)-mandelate dehydrogenase: FXN63_01975, FXN63_24830.
* O-Phospho-L-serine <=> 3-Phosphonooxypyruvate. O-Phospho-L-serine + 2-Oxoglutarate <=> 3-Phosphonooxypyruvate + L-Glutamate (R04173, EC 2.6.1.52). Catalysed by phosphoserine aminotransferase: serC (FXN63_06010).
* 2,3,4,5-Tetrahydrodipicolinate <=> (2S,4S)-4-Hydroxy-2,3,4,5-tetrahydrodipicolinate. 2,3,4,5-Tetrahydrodipicolinate + NAD+ + H2O <=> (2S,4S)-4-Hydroxy-2,3,4,5-tetrahydrodipicolinate + NADH + H+ (R04198, EC 1.17.1.8). Catalysed by 4-hydroxy-tetrahydrodipicolinate reductase: dapB (FXN63_16180).
* 2,3,4,5-Tetrahydrodipicolinate <=> (2S,4S)-4-Hydroxy-2,3,4,5-tetrahydrodipicolinate. 2,3,4,5-Tetrahydrodipicolinate + NADP+ + H2O <=> (2S,4S)-4-Hydroxy-2,3,4,5-tetrahydrodipicolinate + NADPH + H+ (R04199, EC 1.17.1.8). Catalysed by 4-hydroxy-tetrahydrodipicolinate reductase: dapB.
* Protoanemonin <=> cis-Acetylacrylate. Protoanemonin + H2O <=> cis-Acetylacrylate (R05510, EC 3.1.1.45). Catalysed by carboxymethylenebutenolidase: FXN63_14870, FXN63_15565, FXN63_16955.
* 2,3,4,5-Tetrahydrodipicolinate <=> N-Succinyl-2-L-amino-6-oxoheptanedioate. Succinyl-CoA + 2,3,4,5-Tetrahydrodipicolinate + H2O <=> CoA + N-Succinyl-2-L-amino-6-oxoheptanedioate (R04365, EC 2.3.1.117). Catalysed by 2,3,4,5-tetrahydropyridine-2,6-dicarboxylate N-succinyltransferase: dapD (FXN63_14230).
* N-Succinyl-LL-2,6-diaminoheptanedioate <=> N-Succinyl-2-L-amino-6-oxoheptanedioate. N-Succinyl-LL-2,6-diaminoheptanedioate + 2-Oxoglutarate <=> N-Succinyl-2-L-amino-6-oxoheptanedioate + L-Glutamate (R04475, EC 2.6.1.17). Catalysed by acetylornithine/N-succinyldiaminopimelate aminotransferase: FXN63_16795, FXN63_19260; N-succinyldiaminopimelate aminotransferase: FXN63_14225.
* cis-4-Carboxymethylenebut-2-en-4-olide <=> 2-Maleylacetate. cis-4-Carboxymethylenebut-2-en-4-olide + H2O <=> 2-Maleylacetate (R03893, EC 3.1.1.45). Catalysed by carboxymethylenebutenolidase: FXN63_14870, FXN63_15565, FXN63_16955.
* 1,2-Dichloroethane <=> 2-Chloroethanol. 1,2-Dichloroethane + H2O <=> 2-Chloroethanol + Hydrochloric acid (R05284, EC 3.8.1.5). Catalysed by haloalkane dehalogenase: FXN63_12790.
* Chloroacetaldehyde <=> Chloroacetic acid. Chloroacetaldehyde + NAD+ + H2O <=> Chloroacetic acid + NADH + H+ (R05286, EC 1.2.1.3). Catalysed by aldehyde dehydrogenase (NAD+): FXN63_00340, FXN63_06810, FXN63_12650, FXN63_22030.
* Chloroacetic acid <=> Glycolate. Chloroacetic acid + H2O <=> Glycolate + Hydrochloric acid (R05287, EC 3.8.1.2, 3.8.1.3). Catalysed by 2-haloacid dehalogenase: FXN63_11045, FXN63_13655, FXN63_17480, FXN63_22025; haloacetate dehalogenase: FXN63_12390.
* trans-1,3-Dichloropropene <=> trans-3-Chloro-2-propene-1-ol. trans-1,3-Dichloropropene + H2O <=> trans-3-Chloro-2-propene-1-ol + Hydrochloric acid (R05367, EC 3.8.1.5). Catalysed by haloalkane dehalogenase: FXN63_12790.
* trans-3-Chloro-2-propene-1-ol <=> trans-3-Chloroallyl aldehyde. trans-3-Chloro-2-propene-1-ol + NAD+ <=> trans-3-Chloroallyl aldehyde + NADH + H+ (R05233, EC 1.1.1.1). Catalysed by S-(hydroxymethyl)glutathione dehydrogenase / alcohol dehydrogenase: FXN63_23700; alcohol dehydrogenase, propanol-preferring: adhP.
* trans-3-Chloroallyl aldehyde <=> trans-3-Chloroacrylic acid. trans-3-Chloroallyl aldehyde + H2O <=> trans-3-Chloroacrylic acid + 2 H+ (R05237, EC 1.2.1.3). Catalysed by aldehyde dehydrogenase (NAD+): FXN63_00340, FXN63_06810, FXN63_12650, FXN63_22030.
* cis-1,3-Dichloropropene <=> cis-3-Chloro-2-propene-1-ol. cis-1,3-Dichloropropene + H2O <=> cis-3-Chloro-2-propene-1-ol + Hydrochloric acid (R05368, EC 3.8.1.5). Catalysed by haloalkane dehalogenase: FXN63_12790.
* cis-3-Chloro-2-propene-1-ol <=> cis-3-Chloroallyl aldehyde. cis-3-Chloro-2-propene-1-ol + NAD+ <=> cis-3-Chloroallyl aldehyde + NADH + H+ (R05234, EC 1.1.1.1). Catalysed by S-(hydroxymethyl)glutathione dehydrogenase / alcohol dehydrogenase: FXN63_23700; alcohol dehydrogenase, propanol-preferring: adhP.
* cis-3-Chloroallyl aldehyde <=> cis-3-Chloroacrylic acid. cis-3-Chloroallyl aldehyde + H2O <=> cis-3-Chloroacrylic acid + 2 H+ (R05238, EC 1.2.1.3). Catalysed by aldehyde dehydrogenase (NAD+): FXN63_00340, FXN63_06810, FXN63_12650, FXN63_22030.
* 4-Hydroxyphthalate <=> 3-Hydroxybenzoate. 4-Hydroxyphthalate <=> 3-Hydroxybenzoate + CO2 (R05375, EC 4.1.1.55). Catalysed by 4,5-dihydroxyphthalate decarboxylase: FXN63_13475.
* 1,3,4,6-Tetrachloro-1,4-cyclohexadiene <=> 2,4,5-Trichloro-2,5-cyclohexadiene-1-ol. 1,3,4,6-Tetrachloro-1,4-cyclohexadiene + H2O <=> 2,4,5-Trichloro-2,5-cyclohexadiene-1-ol + Hydrochloric acid (R05369, EC 3.8.1.5). Catalysed by haloalkane dehalogenase: FXN63_12790.
* 2,4,5-Trichloro-2,5-cyclohexadiene-1-ol <=> 2,5-Dichloro-2,5-cyclohexadiene-1,4-diol. 2,4,5-Trichloro-2,5-cyclohexadiene-1-ol + H2O <=> 2,5-Dichloro-2,5-cyclohexadiene-1,4-diol + Hydrochloric acid (R05370, EC 3.8.1.5). Catalysed by haloalkane dehalogenase: FXN63_12790.
* Benzoylacetyl-CoA <=> Benzoyl-CoA. Benzoylacetyl-CoA + CoA <=> Benzoyl-CoA + Acetyl-CoA (R05506, EC 2.3.1.16). Catalysed by acetyl-CoA acyltransferase: FXN63_23475.
* cis-2-Chloro-4-carboxymethylenebut-2-en-1,4-olide <=> 2-Chloromaleylacetate. cis-2-Chloro-4-carboxymethylenebut-2-en-1,4-olide + H2O <=> 2-Chloromaleylacetate (R05511, EC 3.1.1.45). Catalysed by carboxymethylenebutenolidase: FXN63_14870, FXN63_15565, FXN63_16955.
* trans-4-Carboxymethylenebut-2-en-4-olide <=> 2-Maleylacetate. trans-4-Carboxymethylenebut-2-en-4-olide + H2O <=> 2-Maleylacetate (R06838, EC 3.1.1.45). Catalysed by carboxymethylenebutenolidase: FXN63_14870, FXN63_15565, FXN63_16955.
* Urea-1-carboxylate <=> CO2. Urea-1-carboxylate + H2O <=> 2 CO2 + 2 Ammonia (R00005, EC 3.5.1.54). Catalysed by allophanate hydrolase: atzF (FXN63_05835).
* D-Mannonate <=> 2-Dehydro-3-deoxy-D-gluconate. D-Mannonate <=> 2-Dehydro-3-deoxy-D-gluconate + H2O (R05606, EC 4.2.1.8). Catalysed by mannonate dehydratase: uxuA (FXN63_24720); mannonate dehydratase: FXN63_00530, FXN63_11720.
* N-Cyclohexylformamide <=> Cyclohexyl isocyanide. N-Cyclohexylformamide <=> Cyclohexyl isocyanide + H2O (R05771, EC 4.2.1.103). Catalysed by cyclohexyl-isocyanide hydratase: FXN63_14005.
* 2,5-Dichloro-carboxymethylenebut-2-en-4-olide <=> 2,5-Dichloro-4-oxohex-2-enedioate. 2,5-Dichloro-carboxymethylenebut-2-en-4-olide + H2O <=> 2,5-Dichloro-4-oxohex-2-enedioate (R06835, EC 3.1.1.45). Catalysed by carboxymethylenebutenolidase: FXN63_14870, FXN63_15565, FXN63_16955.
* 1-Hydroxymethylnaphthalene <=> 1-Naphthaldehyde. 1-Hydroxymethylnaphthalene + NAD+ <=> 1-Naphthaldehyde + NADH + H+ (R06917, EC 1.1.1.1). Catalysed by S-(hydroxymethyl)glutathione dehydrogenase / alcohol dehydrogenase: FXN63_23700; alcohol dehydrogenase, propanol-preferring: adhP.
* (2-Naphthyl)methanol <=> 2-Naphthaldehyde. (2-Naphthyl)methanol + NAD+ <=> 2-Naphthaldehyde + NADH + H+ (R06927, EC 1.1.1.1). Catalysed by S-(hydroxymethyl)glutathione dehydrogenase / alcohol dehydrogenase: FXN63_23700; alcohol dehydrogenase, propanol-preferring: adhP.
* 2-Phenylacetamide <=> Phenylacetic acid. 2-Phenylacetamide + H2O <=> Phenylacetic acid + Ammonia (R02540, EC 3.5.1.4). Catalysed by amidase: FXN63_00380, FXN63_03065, FXN63_09575, FXN63_12185, FXN63_12780, FXN63_18855, FXN63_19545, FXN63_20050, FXN63_24690.
* Phenylacetonitrile <=> Phenylacetic acid. Phenylacetonitrile + 2 H2O <=> Phenylacetic acid + Ammonia (R07855, EC 3.5.5.1). Catalysed by nitrilase: FXN63_05010, FXN63_25690.
* (S)-Mandelate <=> alpha-Oxo-benzeneacetic acid. (S)-Mandelate + FMN <=> alpha-Oxo-benzeneacetic acid + Reduced FMN (R07664, EC 1.1.99.31). Catalysed by (S)-mandelate dehydrogenase: FXN63_01975, FXN63_24830.
* beta-1,2,3,4,5,6-Hexachlorocyclohexane <=> beta-2,3,4,5,6-Pentachlorocyclohexanol. beta-1,2,3,4,5,6-Hexachlorocyclohexane + H2O <=> beta-2,3,4,5,6-Pentachlorocyclohexanol + Hydrochloric acid (R07669, EC 3.8.1.5). Catalysed by haloalkane dehalogenase: FXN63_12790.
* beta-2,3,4,5,6-Pentachlorocyclohexanol <=> beta-2,3,5,6-Tetrachloro-1,4-cyclohexanediol. beta-2,3,4,5,6-Pentachlorocyclohexanol + H2O <=> beta-2,3,5,6-Tetrachloro-1,4-cyclohexanediol + Hydrochloric acid (R07670, EC 3.8.1.5). Catalysed by haloalkane dehalogenase: FXN63_12790.
* Benzonitrile <=> Benzoate. Benzonitrile + 2 H2O <=> Benzoate + Ammonia (R05591, EC 3.5.5.1). Catalysed by nitrilase: FXN63_05010, FXN63_25690.
* Benzamide <=> Benzoate. Benzamide + H2O <=> Benzoate + Ammonia (R05590, EC 3.5.1.4). Catalysed by amidase: FXN63_00380, FXN63_03065, FXN63_09575, FXN63_12185, FXN63_12780, FXN63_18855, FXN63_19545, FXN63_20050, FXN63_24690.
* Trinitrotoluene <=> 4-Hydroxylamino-2,6-dinitrotoluene. Trinitrotoluene + 2 NADPH + 2 H+ <=> 4-Hydroxylamino-2,6-dinitrotoluene + 2 NADP+ + H2O (R08014, EC 1.-.-.-). Catalysed by N-ethylmaleimide reductase: FXN63_02175, FXN63_09565, FXN63_10150, FXN63_23670, FXN63_23800.
* Trinitrotoluene <=> 4-Hydroxylamino-2,6-dinitrotoluene. Trinitrotoluene + 2 NADH + 2 H+ <=> 4-Hydroxylamino-2,6-dinitrotoluene + 2 NAD+ + H2O (R08017, EC 1.-.-.-). Catalysed by N-ethylmaleimide reductase: FXN63_02175, FXN63_09565, FXN63_10150, FXN63_23670, FXN63_23800.
* Trinitrotoluene <=> 2-Hydroxylamino-4,6-dinitrotoluene. Trinitrotoluene + 2 NADH + 2 H+ <=> 2-Hydroxylamino-4,6-dinitrotoluene + 2 NAD+ + H2O (R08042, EC 1.-.-.-). Catalysed by N-ethylmaleimide reductase: FXN63_02175, FXN63_09565, FXN63_10150, FXN63_23670, FXN63_23800.
* Links (R)-(+)-Citronellal and Citronellate. (R)-(+)-Citronellal + NAD+ + H2O <=> Citronellate + NADH + H+ (R08087, EC 1.2.1.-). Catalysed by citronellol/citronellal dehydrogenase: FXN63_01150.
* Links (S)-(-)-Citronellal and Citronellate. (S)-(-)-Citronellal + NAD+ + H2O <=> Citronellate + NADH + H+ (R08096, EC 1.2.1.-). Catalysed by citronellol/citronellal dehydrogenase: FXN63_01150.
* 5-Fluoromuconolactone <=> 2-Maleylacetate. 5-Fluoromuconolactone + H2O <=> 2-Maleylacetate + Hydrofluoric acid (R08120, EC 3.1.1.45). Catalysed by carboxymethylenebutenolidase: FXN63_14870, FXN63_15565, FXN63_16955.
* 4-Fluoromuconolactone <=> 2-Maleylacetate. 4-Fluoromuconolactone + H2O <=> 2-Maleylacetate + Hydrofluoric acid (R08121, EC 3.1.1.45). Catalysed by carboxymethylenebutenolidase: FXN63_14870, FXN63_15565, FXN63_16955.
* L-Fucose <=> L-Fucono-1,5-lactone. L-Fucose + NAD+ <=> L-Fucono-1,5-lactone + NADH + H+ (R08926, EC 1.1.1.122). Catalysed by D-threo-aldose 1-dehydrogenase: FXN63_08170.
* 2-Dehydro-3-deoxy-L-fuconate <=> 2,4-Diketo-3-deoxy-L-fuconate. 2-Dehydro-3-deoxy-L-fuconate + NAD+ <=> 2,4-Diketo-3-deoxy-L-fuconate + NADH + H+ (R10690, EC 1.1.1.434). Catalysed by 2-dehydro-3-deoxy-L-fuconate 4-dehydrogenase: FXN63_04155.
* 2,3,5-Trichlorodienelactone <=> 2,3,5-Trichloromaleylacetate. 2,3,5-Trichlorodienelactone + H2O <=> 2,3,5-Trichloromaleylacetate (R09136, EC 3.1.1.45). Catalysed by carboxymethylenebutenolidase: FXN63_14870, FXN63_15565, FXN63_16955.
* 3-Chloro-2-methyldienelactone <=> 3-Chloro-2-methylmaleylacetate. 3-Chloro-2-methyldienelactone + H2O <=> 3-Chloro-2-methylmaleylacetate (R09220, EC 3.1.1.45). Catalysed by carboxymethylenebutenolidase: FXN63_14870, FXN63_15565, FXN63_16955.
* 2-Chloro-5-methyl-cis-dienelactone <=> 2-Chloro-5-methylmaleylacetate. 2-Chloro-5-methyl-cis-dienelactone + H2O <=> 2-Chloro-5-methylmaleylacetate (R09222, EC 3.1.1.45). Catalysed by carboxymethylenebutenolidase: FXN63_14870, FXN63_15565, FXN63_16955.
* Links beta-Citronellol and (R)-(+)-Citronellal. beta-Citronellol + NAD+ <=> (R)-(+)-Citronellal + NADH + H+ (R10125, EC 1.1.1.-). Catalysed by citronellol/citronellal dehydrogenase: FXN63_01150.
* Links (-)-Citronellol and (S)-(-)-Citronellal. (-)-Citronellol + NAD+ <=> (S)-(-)-Citronellal + NADH + H+ (R10126, EC 1.1.1.-). Catalysed by citronellol/citronellal dehydrogenase: FXN63_01150.
* Methanesulfonic acid <=> Sulfite. Methanesulfonic acid + Reduced FMN + Oxygen <=> FMN + Sulfite + H2O + Formaldehyde (R10206, EC 1.14.14.34, 1.14.14.5). Catalysed by FMN reductase: ssuE (FXN63_21020); alkanesulfonate monooxygenase: ssuD (FXN63_03735), FXN63_13280, FXN63_13285, FXN63_21875.
* Oxamate <=> Ammonia + Oxalate. Oxamate + H2O <=> Oxalate + Ammonia (R11617, EC 3.5.1.126). Catalysed by oxamate amidohydrolase: ggt (FXN63_14480), FXN63_15475.
* 2-Aminoethylphosphonate <=> Phosphonoacetaldehyde. 2-Aminoethylphosphonate + Oxygen + H2O <=> Phosphonoacetaldehyde + Ammonia + Hydrogen peroxide (R13389, EC 1.5.3.27). Catalysed by 2-(methylaminoethyl)phosphonate oxidase: FXN63_11400.
* 3,24-Dioxocholest-4-en-26-oyl-CoA <=> 3-Oxochol-4-en-24-oyl-CoA. 3,24-Dioxocholest-4-en-26-oyl-CoA + CoA <=> 3-Oxochol-4-en-24-oyl-CoA + Propanoyl-CoA (R13467, EC 2.3.1.16). Catalysed by acetyl-CoA acyltransferase: FXN63_23475.
* 3,22-Dioxochol-4-en-24-oyl-CoA <=> 3-Oxopregnene-20-carboxyl-CoA. 3,22-Dioxochol-4-en-24-oyl-CoA + CoA <=> 3-Oxopregnene-20-carboxyl-CoA + Acetyl-CoA (R13471, EC 2.3.1.16). Catalysed by acetyl-CoA acyltransferase: FXN63_23475.
* 3-[(3aS,4S,5R,7aS)-5-Hydroxy-7a-methyl-1-oxooctahydro-1H-inden-4-yl]-3-oxopropanoyl-CoA <=> (3aS,4S,5R,7aS)-5-Hydroxy-7a-methyl-1-oxooctahydro-1H-indene-4-carboxyl-CoA + Acetyl-CoA. 3-[(3aS,4S,5R,7aS)-5-Hydroxy-7a-methyl-1-oxooctahydro-1H-inden-4-yl]-3-oxopropanoyl-CoA + CoA <=> (3aS,4S,5R,7aS)-5-Hydroxy-7a-methyl-1-oxooctahydro-1H-indene-4-carboxyl-CoA + Acetyl-CoA (R13479, EC 2.3.1.16). Catalysed by acetyl-CoA acyltransferase: FXN63_23475.
* 9-Carboxy-6-methyl-3,7-dioxononanoyl-CoA <=> 7-Carboxy-4-methyl-5-oxoheptanoyl-CoA. 9-Carboxy-6-methyl-3,7-dioxononanoyl-CoA + CoA <=> 7-Carboxy-4-methyl-5-oxoheptanoyl-CoA + Acetyl-CoA (R13483, EC 2.3.1.16). Catalysed by acetyl-CoA acyltransferase: FXN63_23475.
* Guanidine <=> Carboxyguanidine. ATP + Guanidine + HCO3- <=> ADP + Orthophosphate + Carboxyguanidine (R13626, EC 6.3.4.26). Catalysed by urea/guanidine carboxylase: uca (FXN63_05865).

Other genes on the map:
* fdx (FXN63_08725): ISC system 2Fe-2S type ferredoxin [K04755]

Name of this pathway: Microbial metabolism in diverse environments - Pigmentiphaga aceris
KEGG pathway pacr01120

Modules complete in this genome:
* Pentose phosphate pathway, non-oxidative phase, fructose-6P => ribose-5P (M00007)
* Entner-Doudoroff pathway, glucose-6P => glyceraldehyde-3P + pyruvate (M00008)
* Assimilatory sulfate reduction, sulfate => H2S (M00176)
* Dissimilatory nitrate reduction, nitrate => ammonia (M00530)
* Phosphate acetyltransferase-acetate kinase pathway, acetyl-CoA => acetate (M00579)
* CAM (Crassulacean acid metabolism), dark (M00168)
* Methylcitrate cycle (M00982)
